One subsystem of JX_bin_13_pep (JianfengLiu1/Biohydrogen_GEMs_iMeta), a genome-scale metabolic model of an organism or community that the file does not name: 4 reactions and 5 genes.
The model file names no subsystems; reactions are grouped by the subsystem or pathway that their identifiers have in BiGG, VMH, KEGG or MetaCyc, so a group may be only a fragment of its pathway.

reaction | equation | compartment | EC | gene rule | PMID
Fatty acid biosynthesis (n-C14:1) | Dodecanoyl-ACP (n-C12:0ACP) + 2 H+ + Malonyl-[acyl-carrier protein] + NADPH => Acyl carrier protein + CO2 + H2O + NADP+ + Cis-tetradec-7-enoyl-[acyl-carrier protein] (n-C14:1) | cytosol | - | - | -
B-ketoacyl synthetase (octadecanoate) | Acetyl-CoA + 23 H+ + 8 Malonyl CoA + 16 NADPH => 8 CO2 + 9 CoA + 7 H2O + 16 NADP+ + Octadecanoate (n-C18:0) | cytosol | 2.3.1.41 | (JX_bin_13_GM000343 and JX_bin_13_GM000345 and JX_bin_13_GM000346 and JX_bin_13_GM000347) or (JX_bin_13_GM000345 and JX_bin_13_GM000346 and JX_bin_13_GM000347 and JX_bin_13_GM000349) | -
B-ketoacyl synthetase (n-C18:1) | Acetyl-CoA + 22 H+ + 8 Malonyl CoA + 15 NADPH => 8 CO2 + 9 CoA + 7 H2O + 15 NADP+ + Octadecenoate (n-C18:1) | cytosol | - | (JX_bin_13_GM000343 and JX_bin_13_GM000345 and JX_bin_13_GM000346 and JX_bin_13_GM000347) or (JX_bin_13_GM000345 and JX_bin_13_GM000346 and JX_bin_13_GM000347 and JX_bin_13_GM000349) | -
B-ketoacyl synthetase (n-C16:1) | Acetyl-CoA + 19 H+ + 7 Malonyl CoA + 13 NADPH => 7 CO2 + 8 CoA + 6 H2O + Hexadecenoate (n-C16:1) + 13 NADP+ | cytosol | - | (JX_bin_13_GM000343 and JX_bin_13_GM000345 and JX_bin_13_GM000346 and JX_bin_13_GM000347) or (JX_bin_13_GM000345 and JX_bin_13_GM000346 and JX_bin_13_GM000347 and JX_bin_13_GM000349) | -

Genes: JX_bin_13_GM000343, JX_bin_13_GM000345, JX_bin_13_GM000346, JX_bin_13_GM000347, JX_bin_13_GM000349

Subsystem: Fatty acid synthesis